Pyruvate metabolism in an organism or community that the file does not name
Subsystem of Psychrobacter_sp_S18_bc14_testmultiplegenomes (TheMEMOLab/SalmonMicrobialGenomeAtlas_SMGA), a genome-scale metabolic model of an organism or community that the file does not name. It holds 11 reactions and 17 genes.
The model file names no subsystems; reactions are grouped by the subsystem or pathway that their identifiers have in BiGG, VMH, KEGG or MetaCyc, so a group may be only a fragment of its pathway.

reaction | equation | compartment | EC | gene rule | PMID
R_rxn00251: phosphate oxaloacetate carboxy lyase adding phosphatephosphoenolpyruvate forming | H+ + Phosphate + Oxaloacetate <=> H2O + CO2 + Phosphoenolpyruvate | cytosol | 4.1.1.31 | Psychrobacter_sp._S18_bc14__testmultiplegenomes.RAST.CDS.278 | -
R_rxn00330: acetyl CoA glyoxylate C acetyltransferase thioester hydrolysing carboxymethyl forming | H2O + Acetyl-CoA + Glyoxylate => H+ + CoA + L-Malate | cytosol | 2.3.3.9, 4.1.3.2 | Psychrobacter_sp._S18_bc14__testmultiplegenomes.RAST.CDS.1481 or Psychrobacter_sp._S18_bc14__testmultiplegenomes.RAST.CDS.1480 | -
R_rxn00159: S malate NAD plus oxidoreductase decarboxylating | NAD+ + L-Malate => Pyruvate + CO2 + NADH | cytosol | 1.1.1.38, 1.1.1.39 | Psychrobacter_sp._S18_bc14__testmultiplegenomes.RAST.CDS.277 | -
R_rxn00145: S Lactate ferricytochrome c 2 oxidoreductase | L-Lactate + 2 Ferricytochrome c-553 <=> 2 H+ + Pyruvate + 2 Ferrocytochrome c-553 | cytosol | 1.1.2.3 | Psychrobacter_sp._S18_bc14__testmultiplegenomes.RAST.CDS.1492 | -
R_rxn00146: Lactate ferricytochrome c 2 oxidoreductase | 2 Ferricytochrome c-553 + D-Lactate <=> 2 H+ + Pyruvate + 2 Ferrocytochrome c-553 | cytosol | 1.1.2.4 | Psychrobacter_sp._S18_bc14__testmultiplegenomes.RAST.CDS.3505 or Psychrobacter_sp._S18_bc14__testmultiplegenomes.RAST.CDS.3504 | -
R_rxn00147: ATP pyruvate water phosphotransferase | ATP + H2O + Pyruvate => 3 H+ + Phosphate + AMP + Phosphoenolpyruvate | cytosol | 2.7.9.2 | Psychrobacter_sp._S18_bc14__testmultiplegenomes.RAST.CDS.1022 or Psychrobacter_sp._S18_bc14__testmultiplegenomes.RAST.CDS.1023 or Psychrobacter_sp._S18_bc14__testmultiplegenomes.RAST.CDS.1021 | -
R_rxn00500: Lactate NAD plus oxidoreductase | NAD+ + D-Lactate <=> H+ + Pyruvate + NADH | cytosol | 1.1.1.28 | Psychrobacter_sp._S18_bc14__testmultiplegenomes.RAST.CDS.238 | -
R_rxn00161: S Malate NADP plus oxidoreductaseoxaloacetate decarboxylating | NADP+ + L-Malate => Pyruvate + CO2 + NADPH | cytosol | 1.1.1.40 | Psychrobacter_sp._S18_bc14__testmultiplegenomes.RAST.CDS.330 | -
R_rxn01053: S lactaldehyde NAD plus oxidoreductase | H2O + NAD+ + L-Lactaldehyde <=> 2 H+ + NADH + L-Lactate | cytosol | 1.2.1.-, 1.2.1.21, 1.2.1.22 | Psychrobacter_sp._S18_bc14__testmultiplegenomes.RAST.CDS.206 or Psychrobacter_sp._S18_bc14__testmultiplegenomes.RAST.CDS.2139 | -
R_rxn01274: S Lactoylglutathione hydrolase | H2O + lgt_S => H+ + Reduced glutathione + D-Lactate | cytosol | 3.1.2.6 | Psychrobacter_sp._S18_bc14__testmultiplegenomes.RAST.CDS.502 | -
R_rxn01834: S Lactoylglutathione methylglyoxal lyase isomerizing | lgt_S <=> Reduced glutathione + Methylglyoxal | cytosol | 4.4.1.5 | Psychrobacter_sp._S18_bc14__testmultiplegenomes.RAST.CDS.2728 or Psychrobacter_sp._S18_bc14__testmultiplegenomes.RAST.CDS.2653 | -